One subsystem of filtered-Reactions.tbl (DriesClose/Validation-PaRMMoSaHN), a genome-scale metabolic model of an organism or community that the file does not name: 11 reactions and 7 genes.

reaction | equation | compartment | EC | gene rule | PMID
hydrogen-carbonate:L-glutamine amido-ligase (ADP-forming, carbamate-phosphorylating) | H2O + 2 ATP + L-Glutamine + H2CO3 → Phosphate + 2 H+ + 2 ADP + L-Glutamate + Carbamoylphosphate | cytosol | 6.3.5.5, 2.7.2.9 | KDHFCO_04675 and KDHFCO_05715 | -
Carbamoyl-phosphate:L-aspartate carbamoyltransferase | Carbamoylphosphate + L-Aspartate ⇌ Phosphate + H+ + N-Carbamoyl-L-aspartate | cytosol | 2.1.3.2 | - | -
(S)-Dihydroorotate amidohydrolase | H2O + S-Dihydroorotate ⇌ H+ + N-Carbamoyl-L-aspartate | cytosol | 3.5.2.3 | KDHFCO_07845 | -
rxn07456 | 2 ATP + H2CO3 + NH3 → Phosphate + 2 H+ + 2 ADP + Carbamoylphosphate | cytosol | 6.3.5.5, 2.7.2.9 | KDHFCO_04675 and KDHFCO_05715 | -
(S)-dihydroorotate:quinone oxidoreductase | S-Dihydroorotate + Ubiquinone-8 → Orotate + Ubiquinol-8 | cytosol | 1.3.98.1, 1.3.3.1 | KDHFCO_04975 | -
Orotidine-5'-phosphate:diphosphate phospho-alpha-D-ribosyl-transferase | PRPP + Orotate → PPi + H+ + Orotidylic acid | cytosol | 2.4.2.10 | KDHFCO_07850 | -
orotidine-5'-phosphate carboxy-lyase (UMP-forming) | H+ + Orotidylic acid → CO2 + UMP | cytosol | 4.1.1.23 | KDHFCO_05805 | -
dihydroorotic acid (menaquinone-8) | S-Dihydroorotate + Menaquinone 8 → Orotate + Menaquinol 8 | cytosol | 1.3.98.1, 1.3.3.1 | KDHFCO_04975 or KDHFCO_05800 | -
5-fluorouridine monophosphate:diphosphate phospho-alpha-D-ribosyl-transferase | PRPP + 5-FU → PPi + 5-Fluorouridine monophosphate | cytosol | 2.4.2.10 | KDHFCO_07850 | -
Fumarate dependent DHORD | Fumarate + S-Dihydroorotate → Orotate + Succinate | cytosol | 1.3.98.1, 1.3.3.1 | KDHFCO_04975 or KDHFCO_05800 | -
Dihydroorotate dehydrogenase | O2 + S-Dihydroorotate → H2O2 + Orotate | cytosol | 1.3.98.1, 1.3.3.1 | KDHFCO_04975 or KDHFCO_05800 | -

Genes: KDHFCO_04675, KDHFCO_05715, KDHFCO_05805, KDHFCO_07850, KDHFCO_07845, KDHFCO_04975, KDHFCO_05800

Subsystem: UMP biosynthesis II